One subsystem of Rhodosporidium toruloides-GEM_v1.3.0 (ranaabarghout/kinGEMs), a genome-scale metabolic model of Rhodotorula toruloides NP11: 5 reactions and 5 genes.
The model file names no subsystems; reactions are grouped by the subsystem or pathway that their identifiers have in BiGG, VMH, KEGG or MetaCyc, so a group may be only a fragment of its pathway.

reaction | equation | compartment | EC | gene rule | PMID
GPI-anchor assembly, step 2 | 6-(N-acetyl-alpha-D-glucosaminyl)-1-phosphatidyl-1D-myo-inositol + H2O → 6-(alpha-D-glucosaminyl)-1-phosphatidyl-1D-myo-inositol + acetate + H+ | endoplasmic reticulum | 3.5.1.89 | RHTO_07749 | -
acylation of GPI inositol at 2 position, GPI-anchor assembly, step 3 | 6-(alpha-D-glucosaminyl)-1-phosphatidyl-1D-myo-inositol + palmitoyl-CoA → 6-(alpha-D-glucosaminyl)-O-acyl-1-phosphatidyl-1D-myo-inositol + CoA | endoplasmic reticulum | 2.3.-.- | RHTO_01266 | -
GPI-anchor assembly, step 6 | 6-O-[alpha-D-mannosyl-(1->4)-alpha-D-glucosaminyl]-O-acyl-1-phosphatidyl-1D-myo-inositol + phosphatidylethanolamine backbone → 6-O-{2-O-[(2-aminoethyl)phosphoryl]-alpha-D-mannosyl-(1->4)-alpha-D-glucosaminyl}-O-acyl-1-phosphatidyl-1D-myo-inositol | endoplasmic reticulum | 2.-.-.- | RHTO_04504 | -
GPI-anchor assembly, step 7 | 6-O-{2-O-[(2-aminoethyl)phosphoryl]-alpha-D-mannosyl-(1->4)-alpha-D-glucosaminyl}-O-acyl-1-phosphatidyl-1D-myo-inositol + dolichyl D-mannosyl phosphate → 6-O-{alpha-D-mannosyl-(1->6)-2-O-[(2-aminoethyl)phosphoryl]-alpha-D-mannosyl-(1->4)-alpha-D-glucosaminyl}-O-acyl-1-phosphatidyl-1D-myo-inositol + dolichyl phosphate | endoplasmic reticulum | 2.4.1.- | RHTO_01588 | -
GPI-anchor assembly, step 9 | 6-O-{alpha-D-mannosyl-(1->2)-alpha-D-mannosyl-(1->6)-2-O-[(2-aminoethyl)phosphoryl]-alpha-D-mannosyl-(1->4)-alpha-D-glucosaminyl}-O-acyl-1-phosphatidyl-1D-myo-inositol + phosphatidylethanolamine backbone → 6-[6-(2-aminoethylphosphoryl)-alpha-mannosyl-(1->6)-2-(2-aminoethylphosphoryl)-alpha-mannosyl-(1->6)-alpha-2-(2-aminoethylphosphoryl)mannosyl-(1->4)-alpha-glucosaminyl]-O-acyl-1-phosphatidyl-1D-myo-inositol + diglyceride backbone | endoplasmic reticulum | 2.-.-.- | RHTO_04838 | -

Subsystem: Glycosylphosphatidylinositol (GPI)-anchor biosynthesis